AGORA 1.03 Anaerotruncus colihominis DSM 17241: Tyrosine metabolism
Organism: Anaerotruncus colihominis DSM 17241
4 reactions and 3 genes.

reaction | equation | compartment | EC | gene rule | PMID
2,4-dihydroxyhept-2-ene-1,7-dioic acid aldolase | 2,4-Dihydroxyhept-2-enedioate → pyruvate + Succinic semialdehyde | cytosol | 4.1.2, 4.1.2.52 | 445972.6.peg.2006 | -
Arogenate dehydrogenase (NAD+) | L-Arogenate + NAD+ ⇌ CO2 + NADH + L-tyrosine | cytosol | - | 445972.6.peg.3666 | -
Arogenate dehydrogenase (NADP+) | L-Arogenate + NADP+ ⇌ CO2 + NADPH + L-tyrosine | cytosol | - | 445972.6.peg.3666 | -
Tyrosine Transaminase | 2-Oxoglutarate + L-tyrosine ⇌ 3-(4-hydroxyphenyl)pyruvate + L-glutamate(1-) | cytosol | 2.6.1.1, 2.6.1.5, 2.6.1.57 | 445972.6.peg.2055 | -

Genes: 445972.6.peg.2006, 445972.6.peg.3666, 445972.6.peg.2055